iY75_1357 (pascalaldo/bigg_models_data): Nucleotide Salvage Pathway
Organism: an organism or community that the file does not name
141 reactions and 79 genes.
The model file names no subsystems; reactions are grouped by the subsystem or pathway that their identifiers have in BiGG, VMH, KEGG or MetaCyc, so a group may be only a fragment of its pathway.

1. 2',3'-cyclic-nucleotide phosphodiesterase (UMP) (periplasm) (23PDE2pp), EC 3.1.4.16
   2',3'-Cyclic UMP + H2O => 3'-UMP + H+  (periplasm)
   Genes: Y75_p4099

2. 3'-nucleotidase (UMP) (periplasm) (3NTD2pp), EC 3.1.3.6
   3'-UMP + H2O => Phosphate + Uridine  (periplasm)
   Genes: Y75_p4099

3. 2',3'-cyclic-nucleotide phosphodiesterase (CMP) (periplasm) (23PDE4pp), EC 3.1.4.16
   2',3'-Cyclic CMP + H2O => 3'-cmp + H+  (periplasm)
   Genes: Y75_p4099

4. 3'-nucleotidase (CMP) (periplasm) (3NTD4pp), EC 3.1.3.6
   3'-cmp + H2O => Cytidine + Phosphate  (periplasm)
   Genes: Y75_p4099

5. 2',3'-cyclic-nucleotide phosphodiesterase (AMP) (periplasm) (23PDE7pp), EC 3.1.4.16
   2',3'-Cyclic AMP + H2O => 3'-AMP + H+  (periplasm)
   Genes: Y75_p4099

6. 3'-nucleotidase (AMP) (periplasm) (3NTD7pp), EC 3.1.3.6
   3'-AMP + H2O => Adenosine + Phosphate  (periplasm)
   Genes: Y75_p4099

7. 2',3'-cyclic-nucleotide phosphodiesterase (GMP) (periplasm) (23PDE9pp), EC 3.1.4.16
   2',3'-Cyclic GMP + H2O => 3'-GMP + H+  (periplasm)
   Genes: Y75_p4099

8. 3'-nucleotidase (GMP) (periplasm) (3NTD9pp), EC 3.1.3.6
   3'-GMP + H2O => Guanosine + Phosphate  (periplasm)
   Genes: Y75_p4099

9. adenylate kinase (ADK1), EC 2.7.4.3
   AMP + ATP <=> 2 ADP  (cytosol)
   Genes: Y75_p0461

10. adentylate kinase (GTP) (ADK3), EC 2.7.4.10, 2.7.4.4
   AMP + GTP <=> ADP + GDP  (cytosol)
   Genes: Y75_p0461

11. adenylate cyclase (ADNCYC), EC 4.6.1.1
   ATP => cAMP + Diphosphate  (cytosol)
   Genes: Y75_p3372

12. 3',5'-cyclic-nucleotide phosphodiesterase (PDE1), EC 3.1.4.17, 3.1.4.53
   cAMP + H2O => AMP + H+  (cytosol)
   Genes: Y75_p1465

13. ADPribose diphosphatase (ADPRDP), EC 3.6.1.13
   ADPribose + H2O => AMP + 2 H+ + alpha-D-Ribose 5-phosphate  (cytosol)
   Genes: Y75_p3779 or Y75_p2960

14. AMP nucleosidase (AMPN), EC 3.2.2.4
   AMP + H2O => Adenine + alpha-D-Ribose 5-phosphate  (cytosol)
   Genes: Y75_p1946

15. adenine deaminase (ADD), EC 3.5.4.2
   Adenine + H2O + H+ => Hypoxanthine + Ammonium  (cytosol)
   Genes: Y75_p3509

16. hypoxanthine dehydrogenase (HXAND), EC 1.17.1.4
   H2O + Hypoxanthine + NAD+ => H+ + NADH + Xanthine  (cytosol)
   Genes: Y75_p2799 and Y75_p2800 and Y75_p2801

17. purine-nucleoside phosphorylase (Xanthosine) (PUNP7), EC 2.4.2.-, 2.4.2.1
   Phosphate + Xanthosine <=> alpha-D-Ribose 1-phosphate + Xanthine  (cytosol)
   Genes: Y75_p2367

18. purine-nucleoside phosphorylase (Adenosine) (PUNP1), EC 2.4.2.1
   Adenosine + Phosphate <=> Adenine + alpha-D-Ribose 1-phosphate  (cytosol)
   Genes: Y75_p4268

19. adenine phosphoribosyltransferase (ADPT), EC 2.4.2.7, 2.4.2.8
   Adenine + 5-Phospho-alpha-D-ribose 1-diphosphate => AMP + Diphosphate  (cytosol)
   Genes: Y75_p0456

20. purine-nucleoside phosphorylase (Deoxyadenosine) (PUNP2), EC 2.4.2.1
   Deoxyadenosine + Phosphate <=> 2-Deoxy-D-ribose 1-phosphate + Adenine  (cytosol)
   Genes: Y75_p4268

21. deoxyuridine phosphorylase (DURIPP), EC 2.4.2.1, 2.4.2.2, 2.4.2.3
   Deoxyuridine + Phosphate <=> 2-Deoxy-D-ribose 1-phosphate + Uracil  (cytosol)
   Genes: Y75_p4266 or Y75_p4268

22. purine-nucleoside phosphorylase (Deoxyguanosine) (PUNP4), EC 2.4.2.1, 2.4.2.4
   Deoxyguanosine + Phosphate <=> 2-Deoxy-D-ribose 1-phosphate + Guanine  (cytosol)
   Genes: Y75_p2367 or Y75_p4268

23. purine-nucleoside phosphorylase (Deoxyinosine) (PUNP6), EC 2.4.2.1, 2.4.2.4
   Deoxyinosine + Phosphate <=> 2-Deoxy-D-ribose 1-phosphate + Hypoxanthine  (cytosol)
   Genes: Y75_p2367 or Y75_p4268

24. thymidine phosphorylase (TMDPP), EC 2.4.2.2, 2.4.2.4
   Phosphate + Thymidine <=> 2-Deoxy-D-ribose 1-phosphate + Thymine  (cytosol)
   Genes: Y75_p4266

25. hypoxanthine phosphoribosyltransferase (Hypoxanthine) (HXPRT), EC 2.4.2.8
   Hypoxanthine + 5-Phospho-alpha-D-ribose 1-diphosphate => IMP + Diphosphate  (cytosol)
   Genes: Y75_p0229 or Y75_p0122

26. 5'-nucleotidase (IMP) (NTD11), EC 3.1.3.5, 3.1.3.99
   H2O + IMP => Inosine + Phosphate  (cytosol)
   Genes: Y75_p2682

27. Inosine hydrolase (INSH), EC 3.2.2.1, 3.2.2.2, 3.2.2.8
   H2O + Inosine => Hypoxanthine + D-Ribose  (cytosol)
   Genes: Y75_p0030

28. purine-nucleoside phosphorylase (Inosine) (PUNP5), EC 2.4.2.1, 2.4.2.15
   Inosine + Phosphate <=> Hypoxanthine + alpha-D-Ribose 1-phosphate  (cytosol)
   Genes: Y75_p2367 or Y75_p4268

29. purine-nucleoside phosphorylase (Guanosine) (PUNP3), EC 2.4.2.1, 2.4.2.15
   Guanosine + Phosphate <=> Guanine + alpha-D-Ribose 1-phosphate  (cytosol)
   Genes: Y75_p2367 or Y75_p4268

30. guanine deaminase (GUAD), EC 3.5.4.3
   Guanine + H2O + H+ => Ammonium + Xanthine  (cytosol)
   Genes: Y75_p2816

31. xanthine dehydrogenase (XAND), EC 1.17.1.4
   H2O + NAD+ + Xanthine => H+ + NADH + Urate  (cytosol)
   Genes: Y75_p2799 and Y75_p2800 and Y75_p2801

32. xanthine phosphoribosyltransferase (XPPT), EC 2.4.2.22, 2.4.2.8
   5-Phospho-alpha-D-ribose 1-diphosphate + Xanthine => Diphosphate + Xanthosine 5'-phosphate  (cytosol)
   Genes: Y75_p0229

33. 5'-nucleotidase (XMP) (NTD10), EC 3.1.3.5
   H2O + Xanthosine 5'-phosphate => Phosphate + Xanthosine  (cytosol)
   Genes: Y75_p2682

34. Xanthosine hydrolase (XTSNH), EC 3.2.2.1
   H2O + Xanthosine => D-Ribose + Xanthine  (cytosol)
   Genes: Y75_p0030

35. guanine phosphoribosyltransferase (GUAPRT), EC 2.4.2.22, 2.4.2.7, 2.4.2.8
   Guanine + 5-Phospho-alpha-D-ribose 1-diphosphate => GMP + Diphosphate  (cytosol)
   Genes: Y75_p0229 or Y75_p0122

36. guanylate kinase (GMP:ATP) (GK1), EC 2.7.4.8
   ATP + GMP <=> ADP + GDP  (cytosol)
   Genes: Y75_p3526

37. 5'-nucleotidase (GMP) (NTD9), EC 3.1.3.5
   GMP + H2O => Guanosine + Phosphate  (cytosol)
   Genes: Y75_p2682

38. guanosine kinase (GSNK), EC 2.7.1.73
   ATP + Guanosine => ADP + GMP + H+  (cytosol)
   Genes: Y75_p0464

39. pyrimidine-nucleoside phosphorylase (uracil) (PYNP2r), EC 2.4.2.2, 2.4.2.3
   Phosphate + Uridine <=> alpha-D-Ribose 1-phosphate + Uracil  (cytosol)
   Genes: Y75_p3347

40. dihydrouracil dehydrogenase (NAD) (DURADx), EC 1.3.1.1
   5,6-dihydrouracil + NAD+ <=> H+ + NADH + Uracil  (cytosol)
   Genes: Y75_p2109 and Y75_p2108

41. pyrimidine oxygenase (PYROX)
   H+ + NADH + O2 + Uracil => NAD+ + Ureidoacrylate peracid  (cytosol)
   Genes: Y75_p0985 and Y75_p0980

42. peroxyureidoacrylate hydrolase (URACPAH), EC 3.5.1.110
   H2O + Ureidoacrylate peracid => Carbamate + H+ + Peroxyaminoacrylate  (cytosol)
   Genes: Y75_p0984

43. carbamate deaminase (CBMD), EC 3.5.1.110, 4.2.1.104
   Carbamate + 2 H+ => CO2 + Ammonium  (cytosol)
   Genes: none (spontaneous)

44. peroxyaminoacrylate reductase (POAACR)
   NADH + Peroxyaminoacrylate => 3-Aminoacrylate + H2O + NAD+  (cytosol)
   Genes: Y75_p0983

45. 3-aminoacrylate hydrolase (3AMACHYD), EC 3.5.1.-
   3-Aminoacrylate + H2O + H+ => Malonate semialdehyde + Ammonium  (cytosol)
   Genes: Y75_p0982

46. malonic semialdehyde reductase (MSAR), EC 1.1.1.-, 1.1.1.298
   H+ + Malonate semialdehyde + NADPH => 3-Hydroxypropanoate + NADP+  (cytosol)
   Genes: Y75_p0981 or Y75_p1514

47. uracil phosphoribosyltransferase (UPPRT), EC 2.4.2.9
   5-Phospho-alpha-D-ribose 1-diphosphate + Uracil => Diphosphate + UMP  (cytosol)
   Genes: Y75_p2451

48. 5'-nucleotidase (UMP) (NTD2), EC 3.1.3.5
   H2O + UMP => Phosphate + Uridine  (cytosol)
   Genes: Y75_p2682 or Y75_p4257

49. uridine kinase (GTP:Uridine) (URIK2), EC 2.7.1.48
   GTP + Uridine => GDP + H+ + UMP  (cytosol)
   Genes: Y75_p2029

50. UMP kinase (UMPK), EC 2.7.4.14, 2.7.4.22, 2.7.4.4
   ATP + UMP <=> ADP + UDP  (cytosol)
   Genes: Y75_p0882 or Y75_p0167

51. insosine kinase (INSK), EC 2.7.1.73
   ATP + Inosine => ADP + H+ + IMP  (cytosol)
   Genes: Y75_p0464

52. Ap4A synthetase (AP4AS), EC 2.7.7
   2 ATP + H+ => P1,P4-Bis(5'-adenosyl) tetraphosphate + Diphosphate  (cytosol)
   Genes: Y75_p2822

53. Ap4A hydrolase (AP4AH), EC 3.6.1.41
   P1,P4-Bis(5'-adenosyl) tetraphosphate + H2O => 2 ADP + 2 H+  (cytosol)
   Genes: Y75_p0049

54. Ap5A hydrolase (AP5AH), EC 3.6.1.61
   P1,P5-Bis(5'-adenosyl) pentaphosphate + H2O => ADP + ATP + 2 H+  (cytosol)
   Genes: Y75_p0049

55. ATP amine hydrolysis (spontaneous) (ATPHs), EC 3.5.4.17, 3.5.4.18
   ATP + H2O + H+ => ITP + Ammonium  (cytosol)
   Genes: none (spontaneous)

56. adentylate kinase (ITP) (ADK4)
   AMP + ITP <=> ADP + IDP  (cytosol)
   Genes: Y75_p0461

57. nucleoside-triphosphatase (ITP) (NTP10), EC 3.6.1, 3.6.1.5
   H2O + ITP => H+ + IDP + Phosphate  (cytosol)
   Genes: Y75_p4050 or Y75_p4278

58. Nucleoside triphosphate pyrophosphorylase (itp) (NTPP9), EC 3.6.1.-, 3.6.1.8, 3.6.1.9
   H2O + ITP => H+ + IMP + Diphosphate  (cytosol)
   Genes: Y75_p2884

59. CMP nucleosidase (CMPN), EC 3.2.2.10
   CMP + H2O => Cytosine + alpha-D-Ribose 5-phosphate  (cytosol)

60. Cytosine deaminase (CSND), EC 3.5.4.1
   Cytosine + H2O + H+ => Ammonium + Uracil  (cytosol)
   Genes: Y75_p0326

61. cytidylate kinase (CMP) (CYTK1), EC 2.7.4.14, 2.7.4.25
   ATP + CMP <=> ADP + CDP  (cytosol)
   Genes: Y75_p0882

62. nucleoside-diphosphate kinase (ATP:CDP) (NDPK3), EC 2.7.4.6
   ATP + CDP <=> ADP + CTP  (cytosol)
   Genes: Y75_p2471 or Y75_p0461

63. nucleoside-triphosphatase (CTP) (NTP5), EC 3.6.1.15, 3.6.1.5
   CTP + H2O => CDP + H+ + Phosphate  (cytosol)
   Genes: Y75_p4050

64. ribonucleoside-diphosphate reductase (CDP) (RNDR3), EC 1.17.4.1
   CDP + Reduced thioredoxin => dCDP + H2O + Oxidized thioredoxin  (cytosol)
   Genes: ((Y75_p2196 and Y75_p2197) and Y75_p3394) or ((Y75_p2196 and Y75_p2197) and Y75_p2535)

65. cytidylate kinase (dCMP) (CYTK2), EC 2.7.4.13, 2.7.4.14, 2.7.4.25
   ATP + dCMP <=> ADP + dCDP  (cytosol)
   Genes: Y75_p0882

66. nucleoside-diphosphate kinase (ATP:dCDP) (NDPK7), EC 2.7.4.6
   ATP + dCDP <=> ADP + dCTP  (cytosol)
   Genes: Y75_p0461 or Y75_p2471

67. dCTP deaminase (DCTPD), EC 3.5.4.13
   dCTP + H2O + H+ => dUTP + Ammonium  (cytosol)
   Genes: Y75_p2028

68. dUTP diphosphatase (DUTPDP), EC 3.6.1.-, 3.6.1.23, 3.6.1.9
   dUTP + H2O => dUMP + H+ + Diphosphate  (cytosol)
   Genes: Y75_p3534 or Y75_p2214

69. 5'-nucleotidase (dUMP) (NTD1), EC 3.1.3.5, 3.1.3.89
   dUMP + H2O => Deoxyuridine + Phosphate  (cytosol)
   Genes: Y75_p2257 or Y75_p2682 or Y75_p4257

70. deoxyuridine kinase (ATP:Deoxyuridine) (DURIK1), EC 2.7.1.145, 2.7.1.21
   ATP + Deoxyuridine => ADP + dUMP + H+  (cytosol)
   Genes: Y75_p1211

71. thymidylate synthase (TMDS), EC 2.1.1.45
   dUMP + 5,10-Methylenetetrahydrofolate => 7,8-Dihydrofolate + dTMP  (cytosol)
   Genes: Y75_p2761

72. dTMP kinase (DTMPK), EC 2.7.4.12, 2.7.4.13, 2.7.4.9
   ATP + dTMP <=> ADP + dTDP  (cytosol)
   Genes: Y75_p1068

73. nucleoside-diphosphate kinase (ATP:dTDP) (NDPK4), EC 2.7.4.6
   ATP + dTDP <=> ADP + dTTP  (cytosol)
   Genes: Y75_p0461 or Y75_p2471

74. Nucleoside triphosphate pyrophosphorylase (dttp) (NTPP7), EC 3.6.1.19, 3.6.1.9
   dTTP + H2O => dTMP + H+ + Diphosphate  (cytosol)
   Genes: Y75_p2718 or Y75_p2214

75. 5'-nucleotidase (dTMP) (NTD5), EC 3.1.3.35, 3.1.3.5, 3.1.3.89
   dTMP + H2O => Phosphate + Thymidine  (cytosol)
   Genes: Y75_p2257 or Y75_p2682 or Y75_p4257

76. thymidine kinase (ATP:thymidine) (TMDK1), EC 2.7.1.145, 2.7.1.21
   ATP + Thymidine => ADP + dTMP + H+  (cytosol)
   Genes: Y75_p1211

77. uridylate kinase dUMP (URIDK2r), EC 2.7.4.13, 2.7.4.4, 2.7.4.9
   ATP + dUMP <=> ADP + dUDP  (cytosol)
   Genes: Y75_p0167

78. nucleoside-diphosphate kinase (ATP:dUDP) (NDPK6), EC 2.7.4.6
   ATP + dUDP <=> ADP + dUTP  (cytosol)
   Genes: Y75_p2471 or Y75_p0461

79. Nucleoside triphosphate pyrophosphorylase (dctp) (NTPP3), EC 3.6.1.12, 3.6.1.65, 3.6.1.9
   dCTP + H2O => dCMP + H+ + Diphosphate  (cytosol)
   Genes: Y75_p2718 or Y75_p2214 or Y75_p1734

80. 5'-nucleotidase (dCMP) (NTD3), EC 3.1.3.5, 3.1.3.89
   dCMP + H2O => Deoxycytidine + Phosphate  (cytosol)
   Genes: Y75_p2682 or Y75_p2257

81. deoxycytidine deaminase (DCYTD), EC 3.5.4.5
   Deoxycytidine + H2O + H+ => Deoxyuridine + Ammonium  (cytosol)
   Genes: Y75_p2105

82. ribonucleoside-diphosphate reductase (CDP) (glutaredoxin) (RNDR3b)
   CDP + glutaredoxin (reduced) => dCDP + glutaredoxin (oxidized) + H2O  (cytosol)
   Genes: (Y75_p0822 and (Y75_p2618 and Y75_p2619)) or (Y75_p3564 and (Y75_p2618 and Y75_p2619)) or (Y75_p1631 and (Y75_p2618 and Y75_p2619)) or (Y75_p1034 and (Y75_p2618 and Y75_p2619))

83. Nucleoside triphosphate pyrophosphorylase (ctp) (NTPP4), EC 3.6.1.65, 3.6.1.8, 3.6.1.9
   CTP + H2O => CMP + H+ + Diphosphate  (cytosol)
   Genes: Y75_p1734 or Y75_p2718

84. ribonucleoside-triphosphate reductase (CTP) (flavodoxin) (RNTR3c2)
   CTP + 2 Flavodoxin reduced + 2 H+ => dCTP + 2 flavodoxin semi oxidized + H2O  (cytosol)
   Genes: (Y75_p0663 and Y75_p3263 and Y75_p4123 and Y75_p4122) or (Y75_p2827 and Y75_p3263 and Y75_p4123 and Y75_p4122) or (Y75_p0663 and Y75_p4123) or (Y75_p2827 and Y75_p4123)

85. Gp4G hydrolase (GP4GH)
   P1,P4-Bis(5'-guanosyl) tetraphosphate + H2O => 2 GDP + 2 H+  (cytosol)
   Genes: Y75_p0049

86. GTP amine hydrolysis (spontaneous) (GTPHs)
   GTP + H2O + H+ => Ammonium + XTP  (cytosol)
   Genes: none (spontaneous)

87. nucleoside-triphosphatase (XTP) (NTP12), EC 3.6.1
   H2O + XTP => H+ + Phosphate + XDP  (cytosol)
   Genes: Y75_p4278

88. Nucleoside triphosphate pyrophosphorylase (xtp) (NTPP11), EC 3.6.1.-, 3.6.1.66
   H2O + XTP => H+ + Diphosphate + Xanthosine 5'-phosphate  (cytosol)
   Genes: Y75_p2884

89. guanylate cyclase (GUACYC), EC 4.6.1.1, 4.6.1.2
   GTP => 3',5'-Cyclic GMP + Diphosphate  (cytosol)

90. 3',5'-cyclic-nucleotide phosphodiesterase (PDE4), EC 3.1.4.17, 3.1.4.35
   3',5'-Cyclic GMP + H2O => GMP + H+  (cytosol)
   Genes: Y75_p1465

91. nucleoside-diphosphate kinase (ATP:GDP) (NDPK1), EC 2.7.4.6
   ATP + GDP <=> ADP + GTP  (cytosol)
   Genes: Y75_p0461 or Y75_p2471

92. nucleoside-diphosphate kinase (ATP:UDP) (NDPK2), EC 2.7.4.6
   ATP + UDP <=> ADP + UTP  (cytosol)
   Genes: Y75_p0461 or Y75_p2471

93. Nucleoside triphosphate pyrophosphorylase (utp) (NTPP8), EC 3.6.1.8, 3.6.1.9
   H2O + UTP => H+ + Diphosphate + UMP  (cytosol)
   Genes: Y75_p2718

94. ribonucleoside-triphosphate reductase (UTP) (flavodoxin) (RNTR4c2)
   2 Flavodoxin reduced + 2 H+ + UTP => dUTP + 2 flavodoxin semi oxidized + H2O  (cytosol)
   Genes: (Y75_p0663 and Y75_p3263 and Y75_p4123 and Y75_p4122) or (Y75_p2827 and Y75_p3263 and Y75_p4123 and Y75_p4122) or (Y75_p0663 and Y75_p4123) or (Y75_p2827 and Y75_p4123)

95. nicotinate-nucleotide adenylyltransferase (NNATr), EC 2.7.7.1, 2.7.7.18
   ATP + H+ + Nicotinate D-ribonucleotide <=> Deamino-NAD+ + Diphosphate  (cytosol)
   Genes: Y75_p0629

96. 5'-nucleotidase (XMP) (NTD10pp), EC 3.1.3.5
   H2O + Xanthosine 5'-phosphate => Phosphate + Xanthosine  (periplasm)
   Genes: Y75_p0467 or Y75_p3942

97. 5'-nucleotidase (IMP) (NTD11pp), EC 3.1.3.5, 3.1.3.99
   H2O + IMP => Inosine + Phosphate  (periplasm)
   Genes: Y75_p0467 or Y75_p3942

98. 5'-nucleotidase (dIMP) (periplasm) (NTD12pp)
   dIMP + H2O => Deoxyinosine + Phosphate  (periplasm)
   Genes: Y75_p0467 or Y75_p3942

99. 5'-nucleotidase (dUMP) (NTD1pp), EC 3.1.3.5, 3.1.3.89
   dUMP + H2O => Deoxyuridine + Phosphate  (periplasm)
   Genes: Y75_p0467 or Y75_p3942

100. 5'-nucleotidase (UMP) (NTD2pp), EC 3.1.3.5
   H2O + UMP => Phosphate + Uridine  (periplasm)
   Genes: Y75_p0467 or Y75_p3942

101. 5'-nucleotidase (dCMP) (NTD3pp), EC 3.1.3.5, 3.1.3.89
   dCMP + H2O => Deoxycytidine + Phosphate  (periplasm)
   Genes: Y75_p0467 or Y75_p3942

102. 5'-nucleotidase (CMP) (NTD4), EC 3.1.3.5, 3.1.3.91
   CMP + H2O => Cytidine + Phosphate  (cytosol)
   Genes: Y75_p2682

103. cytidine deaminase (CYTD), EC 3.5.4.5
   Cytidine + H2O + H+ => Ammonium + Uridine  (cytosol)
   Genes: Y75_p2105

104. cytidine kinase (GTP) (CYTDK2), EC 2.7.1.213, 2.7.1.48
   Cytidine + GTP => CMP + GDP + H+  (cytosol)
   Genes: Y75_p2029

105. 5'-nucleotidase (CMP) (NTD4pp), EC 3.1.3.5, 3.1.3.91
   CMP + H2O => Cytidine + Phosphate  (periplasm)
   Genes: Y75_p0467 or Y75_p3942

106. 5'-nucleotidase (dTMP) (NTD5pp), EC 3.1.3.35, 3.1.3.5, 3.1.3.89
   dTMP + H2O => Phosphate + Thymidine  (periplasm)
   Genes: Y75_p0467 or Y75_p3942

107. 5'-nucleotidase (dAMP) (NTD6pp), EC 3.1.3.5, 3.1.3.89
   dAMP + H2O => Deoxyadenosine + Phosphate  (periplasm)
   Genes: Y75_p0467 or Y75_p3942

108. 5'-nucleotidase (AMP) (NTD7), EC 3.1.3.5
   AMP + H2O => Adenosine + Phosphate  (cytosol)
   Genes: Y75_p2682

109. Adenosine deaminase (ADA), EC 3.5.4.4
   Adenosine + H2O + H+ => Inosine + Ammonium  (cytosol)
   Genes: Y75_p1599

110. adenosine kinase (ADNK1), EC 2.7.1.20, 2.7.1.74
   Adenosine + ATP => ADP + AMP + H+  (cytosol)
   Genes: Y75_p0461

111. 5'-nucleotidase (AMP) (NTD7pp), EC 3.1.3.5
   AMP + H2O => Adenosine + Phosphate  (periplasm)
   Genes: Y75_p0467 or Y75_p3942

112. 5'-nucleotidase (dGMP) (NTD8pp), EC 3.1.3.5, 3.1.3.89
   dGMP + H2O => Deoxyguanosine + Phosphate  (periplasm)
   Genes: Y75_p0467 or Y75_p3942

113. 5'-nucleotidase (GMP) (NTD9pp), EC 3.1.3.5
   GMP + H2O => Guanosine + Phosphate  (periplasm)
   Genes: Y75_p0467 or Y75_p3942

114. nucleoside-triphosphatase (GTP) (NTP3), EC 3.6.1.15, 3.6.1.5, 3.6.5.1
   GTP + H2O => GDP + H+ + Phosphate  (cytosol)
   Genes: Y75_p4050

115. nucleoside-triphosphatase (GTP) (periplasm) (NTP3pp), EC 3.6.1.15, 3.6.1.5, 3.6.5.1
   GTP + H2O => GDP + H+ + Phosphate  (periplasm)
   Genes: Y75_p0951

116. Nucleoside triphosphate pyrophosphorylase (gtp) (NTPP2), EC 3.6.1.-, 3.6.1.8, 3.6.1.9
   GTP + H2O => GMP + H+ + Diphosphate  (cytosol)
   Genes: Y75_p0098 or Y75_p2718

117. Nucleoside triphosphate pyrophosphorylase (atp) (NTPP6), EC 3.6.1.8, 3.6.1.9
   ATP + H2O => AMP + H+ + Diphosphate  (cytosol)
   Genes: Y75_p2718

118. Nucleoside triphosphate tripolyhydrolase (NTPTP2)
   GTP + H2O => Guanosine + Inorganic triphosphate  (cytosol)
   Genes: Y75_p0157

119. ribonucleoside-diphosphate reductase (ADP) (RNDR1), EC 1.17.4.1
   ADP + Reduced thioredoxin => dADP + H2O + Oxidized thioredoxin  (cytosol)
   Genes: ((Y75_p2196 and Y75_p2197) and Y75_p2535) or ((Y75_p2196 and Y75_p2197) and Y75_p3394)

120. deoxyadenylate kinase (DADK), EC 2.7.4.11, 2.7.4.13, 2.7.4.3
   ATP + dAMP <=> ADP + dADP  (cytosol)
   Genes: Y75_p0461

121. nucleoside-diphosphate kinase (ATP:dADP) (NDPK8), EC 2.7.4.6
   ATP + dADP <=> ADP + dATP  (cytosol)
   Genes: Y75_p0461 or Y75_p2471

122. dATP amine hydrolysis (spontaneous) (DATPHs)
   dATP + H2O + H+ => dITP + Ammonium  (cytosol)
   Genes: none (spontaneous)

123. nucleoside-triphosphatase (dITP) (NTP11)
   dITP + H2O => dIDP + H+ + Phosphate  (cytosol)
   Genes: Y75_p4278

124. Nucleoside triphosphate pyrophosphorylase (ditp) (NTPP10), EC 3.6.1.-, 3.6.1.66
   dITP + H2O => dIMP + H+ + Diphosphate  (cytosol)
   Genes: Y75_p2884

125. 5'-nucleotidase (dIMP) (NTD12)
   dIMP + H2O => Deoxyinosine + Phosphate  (cytosol)
   Genes: Y75_p2257 or Y75_p2682

126. Nucleoside triphosphate pyrophosphorylase (datp) (NTPP5), EC 3.6.1.19, 3.6.1.9
   dATP + H2O => dAMP + H+ + Diphosphate  (cytosol)
   Genes: Y75_p2718 or Y75_p1841

127. 5'-nucleotidase (dAMP) (NTD6), EC 3.1.3.5, 3.1.3.89
   dAMP + H2O => Deoxyadenosine + Phosphate  (cytosol)
   Genes: Y75_p2257 or Y75_p2682

128. Deoxyadenosine deaminase (DADA), EC 3.5.4.4
   Deoxyadenosine + H2O + H+ => Deoxyinosine + Ammonium  (cytosol)
   Genes: Y75_p1599

129. ribonucleoside-diphosphate reductase (ADP) (glutaredoxin) (RNDR1b)
   ADP + glutaredoxin (reduced) => dADP + glutaredoxin (oxidized) + H2O  (cytosol)
   Genes: (Y75_p1034 and (Y75_p2618 and Y75_p2619)) or (Y75_p3564 and (Y75_p2618 and Y75_p2619)) or (Y75_p1631 and (Y75_p2618 and Y75_p2619)) or (Y75_p0822 and (Y75_p2618 and Y75_p2619))

130. ribonucleoside-diphosphate reductase (GDP) (RNDR2), EC 1.17.4.1
   GDP + Reduced thioredoxin => dGDP + H2O + Oxidized thioredoxin  (cytosol)
   Genes: ((Y75_p2196 and Y75_p2197) and Y75_p3394) or ((Y75_p2196 and Y75_p2197) and Y75_p2535)

131. deoxyguanylate kinase (dGMP:ATP) (DGK1), EC 2.7.4.12, 2.7.4.13, 2.7.4.8
   ATP + dGMP <=> ADP + dGDP  (cytosol)
   Genes: Y75_p3526

132. nucleoside-diphosphate kinase (ATP:dGDP) (NDPK5), EC 2.7.4.6
   ATP + dGDP <=> ADP + dGTP  (cytosol)
   Genes: Y75_p0461 or Y75_p2471

133. Nucleoside triphosphate pyrophosphorylase (dgtp) (NTPP1), EC 3.6.1.-, 3.6.1.19, 3.6.1.9
   dGTP + H2O => dGMP + H+ + Diphosphate  (cytosol)
   Genes: Y75_p0098 or Y75_p2718

134. 5'-nucleotidase (dGMP) (NTD8), EC 3.1.3.5, 3.1.3.89
   dGMP + H2O => Deoxyguanosine + Phosphate  (cytosol)
   Genes: Y75_p2257 or Y75_p2682

135. Nucleoside triphosphate tripolyhydrolase (NTPTP1), EC 3.1.5.1
   dGTP + H2O => Deoxyguanosine + Inorganic triphosphate  (cytosol)
   Genes: Y75_p0157

136. ribonucleoside-diphosphate reductase (GDP) (glutaredoxin) (RNDR2b)
   GDP + glutaredoxin (reduced) => dGDP + glutaredoxin (oxidized) + H2O  (cytosol)
   Genes: (Y75_p0822 and (Y75_p2618 and Y75_p2619)) or (Y75_p3564 and (Y75_p2618 and Y75_p2619)) or (Y75_p1034 and (Y75_p2618 and Y75_p2619)) or (Y75_p1631 and (Y75_p2618 and Y75_p2619))

137. ribonucleoside-diphosphate reductase (UDP) (RNDR4), EC 1.17.4.1
   Reduced thioredoxin + UDP => dUDP + H2O + Oxidized thioredoxin  (cytosol)
   Genes: ((Y75_p2196 and Y75_p2197) and Y75_p3394) or ((Y75_p2196 and Y75_p2197) and Y75_p2535)

138. ribonucleoside-diphosphate reductase (UDP) (glutaredoxin) (RNDR4b)
   glutaredoxin (reduced) + UDP => dUDP + glutaredoxin (oxidized) + H2O  (cytosol)
   Genes: (Y75_p0822 and (Y75_p2618 and Y75_p2619)) or (Y75_p1034 and (Y75_p2618 and Y75_p2619)) or (Y75_p3564 and (Y75_p2618 and Y75_p2619)) or (Y75_p1631 and (Y75_p2618 and Y75_p2619))

139. ribonucleoside-triphosphate reductase (ATP) (flavodoxin) (RNTR1c2)
   ATP + 2 Flavodoxin reduced + 2 H+ => dATP + 2 flavodoxin semi oxidized + H2O  (cytosol)
   Genes: (Y75_p0663 and Y75_p3263 and Y75_p4123 and Y75_p4122) or (Y75_p2827 and Y75_p3263 and Y75_p4123 and Y75_p4122) or (Y75_p0663 and Y75_p4123) or (Y75_p2827 and Y75_p4123)

140. ribonucleoside-triphosphate reductase (GTP) (flavodoxin) (RNTR2c2)
   2 Flavodoxin reduced + GTP + 2 H+ => dGTP + 2 flavodoxin semi oxidized + H2O  (cytosol)
   Genes: (Y75_p0663 and Y75_p3263 and Y75_p4123 and Y75_p4122) or (Y75_p2827 and Y75_p3263 and Y75_p4123 and Y75_p4122) or (Y75_p0663 and Y75_p4123) or (Y75_p2827 and Y75_p4123)

141. diguanylate cyclase (DGUNC)
   2 GTP => cdigmp + 2 Diphosphate  (cytosol)
   Genes: Y75_p1490 or Y75_p1489